AGORA 1.03 Bifidobacterium longum DJO10A: Cell wall biosynthesis
Organism: Bifidobacterium longum DJO10A
28 reactions and 16 genes.

1. glucosamine-1-phosphate N-acetyltransferase (G1PACT), EC 2.3.1.157, 2.3.1.4
   Acetyl-CoA + D-Glucosamine 1-phosphate => N-Acetyl-D-glucosamine 1-phosphate + CoA + H+  (cytosol)
   Genes: 6666666.58915.peg.755

2. glutamine synthetase (uaaAgld) (GLNSP1), EC 6.3.1.2
   ATP + Ammonium + Undecaprenyl-diphospho-N-acetylmuramoyl-(N-acetylglucosamine)-L-alanyl-D-glutamyl-L-lysyl-D-alanyl-D-alanine => ADP + H+ + phosphate + Undecaprenyl-diphospho-N-acetylmuramoyl-(N-acetylglucosamine)-L-alanyl-D-glutaminyl-L-lysyl-D-alanyl-D-alanine  (cytosol)
   Genes: 6666666.58915.peg.185 or 6666666.58915.peg.863

3. phosphoglucosamine mutase (PGAMT), EC 5.4.2.10
   D-Glucosamine 1-phosphate <=> D-Glucosamine 6-phosphate  (cytosol)
   Genes: 6666666.58915.peg.983

4. DTDP-4-Dehydrorhamnose 3, 5-Epimerase (TDPDRE), EC 5.1.3.13
   dTDP-4-dehydro-6-deoxy-alpha-D-glucose(2-) => dTDP-4-dehydro-6-deoxy-L-mannose(2-)  (cytosol)
   Genes: 6666666.58915.peg.1622

5. myristoyl-lipoteichoic acid synthesis (n=24), linked, N-acetylglucosamine substituted (TECA5S140)
   Myristoyllipoteichoic acid (n=24), linked, unsubstituted + 24 UDP-N-acetyl-alpha-D-glucosamine(2-) <=> 24 H+ + Myristoyllipoteichoic acid (n=24), linked, N-acetyl-D-glucosamine + 24 UDP  (cytosol)
   Genes: 6666666.58915.peg.1956

6. palmitoyl-lipoteichoic acid synthesis (n=24), linked, N-acetylglucosamine substituted (TECA5S160)
   Palmitoyllipoteichoic acid (n=24), linked, unsubstituted + 24 UDP-N-acetyl-alpha-D-glucosamine(2-) <=> 24 H+ + Palmitoyllipoteichoic acid (n=24), linked, N-acetyl-D-glucosamine + 24 UDP  (cytosol)
   Genes: 6666666.58915.peg.1956

7. stearoyl-lipoteichoic acid synthesis (n=24), linked, N-acetylglucosamine substituted (TECA5S180)
   Stearoyllipoteichoic acid (n=24), linked, unsubstituted + 24 UDP-N-acetyl-alpha-D-glucosamine(2-) <=> 24 H+ + Stearoyllipoteichoic acid (n=24), linked, N-acetyl-D-glucosamine + 24 UDP  (cytosol)
   Genes: 6666666.58915.peg.1956

8. anteisopentadecanoyl-lipoteichoic acid synthesis (n=24), linked, N-acetylglucosamine substituted (TECA5SAI15)
   Anteisopentadecanoyllipoteichoic acid (n=24), linked, unsubstituted + 24 UDP-N-acetyl-alpha-D-glucosamine(2-) <=> Anteisopentadecanoyllipoteichoic acid (n=24), linked, N-acetyl-D-glucosamine + 24 H+ + 24 UDP  (cytosol)
   Genes: 6666666.58915.peg.1956

9. anteisoheptadecanoyl-lipoteichoic acid synthesis (n=24), linked, N-acetylglucosamine substituted (TECA5SAI17)
   Anteisoheptadecanoyllipoteichoic acid (n=24), linked, unsubstituted + 24 UDP-N-acetyl-alpha-D-glucosamine(2-) <=> Anteisoheptadecanoyllipoteichoic acid (n=24), linked, N-acetyl-D-glucosamine + 24 H+ + 24 UDP  (cytosol)
   Genes: 6666666.58915.peg.1956

10. isotetradecanoyl-lipoteichoic acid synthesis (n=24), linked, N-acetylglucosamine substituted (TECA5SI14)
   Isotetradecanoyllipoteichoic acid (n=24), linked, unsubstituted + 24 UDP-N-acetyl-alpha-D-glucosamine(2-) <=> 24 H+ + Isotetradecanoyllipoteichoic acid (n=24), linked, N-acetyl-D-glucosamine + 24 UDP  (cytosol)
   Genes: 6666666.58915.peg.1956

11. isopentadecanoyl-lipoteichoic acid synthesis (n=24), linked, N-acetylglucosamine substituted (TECA5SI15)
   Isopentadecanoyllipoteichoic acid (n=24), linked, unsubstituted + 24 UDP-N-acetyl-alpha-D-glucosamine(2-) <=> 24 H+ + Isopentadecanoyllipoteichoic acid (n=24), linked, N-acetyl-D-glucosamine + 24 UDP  (cytosol)
   Genes: 6666666.58915.peg.1956

12. isohexadecanoyl-lipoteichoic acid synthesis (n=24), linked, N-acetylglucosamine substituted (TECA5SI16)
   Isohexadecanoyllipoteichoic acid (n=24), linked, unsubstituted + 24 UDP-N-acetyl-alpha-D-glucosamine(2-) <=> 24 H+ + Isohexadecanoyllipoteichoic acid (n=24), linked, N-acetyl-D-glucosamine + 24 UDP  (cytosol)
   Genes: 6666666.58915.peg.1956

13. isoheptadecanoyl-lipoteichoic acid synthesis (n=24), linked, N-acetylglucosamine substituted (TECA5SI17)
   Isoheptadecanoyllipoteichoic acid (n=24), linked, unsubstituted + 24 UDP-N-acetyl-alpha-D-glucosamine(2-) <=> 24 H+ + Isoheptadecanoyllipoteichoic acid (n=24), linked, N-acetyl-D-glucosamine + 24 UDP  (cytosol)
   Genes: 6666666.58915.peg.1956

14. UDP-N-acetylenolpyruvoylglucosamine reductase (UAPGR), EC 1.3.1.98
   H+ + NADPH + UDP-N-acetyl-3-O-(1-carboxyvinyl)-D-glucosamine => NADP+ + UDP-N-acetylmuramate  (cytosol)
   Genes: 6666666.58915.peg.1741 or 6666666.58915.peg.1742

15. UDP-N-acetylmuramoyl-L-alanine synthetase (UAMAS), EC 6.3.2.8
   L-alanine + ATP + UDP-N-acetylmuramate => ADP + H+ + phosphate + UDP-N-acetylmuramoyl-L-alanine  (cytosol)
   Genes: 6666666.58915.peg.209

16. UDP-N-acetylmuramoyl-L-alanyl-D-glutamate synthetase (UAMAGS), EC 6.3.2.9
   ATP + D-Glutamate + UDP-N-acetylmuramoyl-L-alanine => ADP + H+ + phosphate + UDP-N-acetylmuramoyl-L-alanyl-D-glutamate  (cytosol)
   Genes: 6666666.58915.peg.206

17. UDP-N-acetylmuramoyl-L-alanyl-D-glutamyl-meso-2,6-diaminopimelate synthetase (UAAGDS), EC 6.3.2.13
   meso-2,6-Diaminoheptanedioate + ATP + UDP-N-acetylmuramoyl-L-alanyl-D-glutamate => ADP + H+ + phosphate + UDP-N-acetylmuramoyl-L-alanyl-D-gamma-glutamyl-meso-2,6-diaminopimelate  (cytosol)
   Genes: 6666666.58915.peg.203

18. UDP-N-acetylmuramoyl-L-alanyl-D-glutamyl-meso-2,6-diaminopimeloyl-D-alanyl-D-alanine synthetase (UGMDDS), EC 6.3.2.10
   D-Alanyl-D-alanine + ATP + UDP-N-acetylmuramoyl-L-alanyl-D-gamma-glutamyl-meso-2,6-diaminopimelate => ADP + H+ + phosphate + UDP-N-acetylmuramoyl-L-alanyl-D-glutamyl-meso-2,6-diaminopimeloyl-D-alanyl-D-alanine  (cytosol)
   Genes: 6666666.58915.peg.204

19. phospho-N-acetylmuramoyl-pentapeptide-transferase (meso-2,6-diaminopimelate) (PAPPT3), EC 2.7.8.13
   Undecaprenyl phosphate + UDP-N-acetylmuramoyl-L-alanyl-D-glutamyl-meso-2,6-diaminopimeloyl-D-alanyl-D-alanine => Undecaprenyl-diphospho-N-acetylmuramoyl-L-alanyl-D-glutamyl-meso-2,6-diaminopimeloyl-D-alanyl-D-alanine + UMP  (cytosol)
   Genes: 6666666.58915.peg.205

20. UDP-N-acetylglucosamine-N-acetylmuramyl-(pentapeptide)pyrophosphoryl-undecaprenol N-acetylglucosamine transferase (UAGPT3), EC 2.4.1.227
   UDP-N-acetyl-alpha-D-glucosamine(2-) + Undecaprenyl-diphospho-N-acetylmuramoyl-L-alanyl-D-glutamyl-meso-2,6-diaminopimeloyl-D-alanyl-D-alanine => H+ + Undecaprenyl-diphospho-N-acetylmuramoyl-(N-acetylglucosamine)-L-ala-D-glu-meso-2,6-diaminopimeloyl-D-ala-D-ala + UDP  (cytosol)
   Genes: 6666666.58915.peg.208

21. glutamine synthetase (uaagmda) (GLNSP3), EC 6.3.1.2
   ATP + Ammonium + Undecaprenyl-diphospho-N-acetylmuramoyl-(N-acetylglucosamine)-L-ala-D-glu-meso-2,6-diaminopimeloyl-D-ala-D-ala => ADP + H+ + phosphate + Undecaprenyl-diphospho-N-acetylmuramoyl-(N-acetylglucosamine)-L-alanyl-D-glutaminyl-meso-2,6-diaminopimeloyl-D-alanyl-D-alanine  (cytosol)
   Genes: 6666666.58915.peg.185 or 6666666.58915.peg.863

22. Peptidoglycan subunit synthesis (PEPGLY)
   Peptidoglycan polymer (n-1 subunits) + H+ + Undecaprenyl-diphospho-N-acetylmuramoyl-(N-acetylglucosamine)-L-ala-D-glu-meso-2,6-diaminopimeloyl-D-ala-D-ala => Peptidoglycan polymer (n subunits) + CO2 + Undecaprenyl diphosphate  (cytosol)
   Genes: 6666666.58915.peg.1321

23. undecaprenyl-diphosphatase (UDCPDP)
   H2O + Undecaprenyl diphosphate => H+ + phosphate + Undecaprenyl phosphate  (cytosol)
   Genes: 6666666.58915.peg.472

24. UDP-N-acetylglucosamine:undecaprenylphosphate N-acetylglucosamine -1-phosphate transferase (ACGAMT)
   UDP-N-acetyl-alpha-D-glucosamine(2-) + Undecaprenyl phosphate => UMP + Undecaprenyl diphospho N-acetyl-glucosamine  (cytosol)
   Genes: 6666666.58915.peg.1956

25. phospho-N-acetylmuramoyl-pentapeptide-transferase (gamma-glutamate) (PAPPT2), EC 2.7.8.13
   UDP-N-acetylmuramoyl-L-alanyl-gamma-D-glutamyl-L-lysyl-D-alanyl-D-alanine + Undecaprenyl phosphate => Undecaprenyl-diphospho-N-acetylmuramoyl-L-alanyl-gamma-D-glutamyl-L-lysyl-D-alanyl-D-alanine + UMP  (cytosol)
   Genes: 6666666.58915.peg.205

26. UDP-N-acetylglucosamine-N-acetylmuramyl-(pentapeptide)pyrophosphoryl-undecaprenol N-acetylglucosamine transferase (UAGPT2), EC 2.4.1.227
   Undecaprenyl-diphospho-N-acetylmuramoyl-L-alanyl-gamma-D-glutamyl-L-lysyl-D-alanyl-D-alanine + UDP-N-acetyl-alpha-D-glucosamine(2-) => H+ + Undecaprenyl-diphospho-N-acetylmuramoyl-(N-acetylglucosamine)-L-alanyl-gamma-D-glutamyl-L-lysyl-D-alanyl-D-alanine + UDP  (cytosol)
   Genes: 6666666.58915.peg.208

27. glutamine synthetase (uaaGgla) (GLNSP2), EC 6.3.1.2, 6.3.5.-
   ATP + Ammonium + Undecaprenyl-diphospho-N-acetylmuramoyl-(N-acetylglucosamine)-L-alanyl-gamma-D-glutamyl-L-lysyl-D-alanyl-D-alanine => ADP + H+ + phosphate + Undecaprenyl-diphospho-N-acetylmuramoyl-(N-acetylglucosamine)-L-alanyl-D-isoglutaminyl-L-lysyl-D-alanyl-D-alanine  (cytosol)
   Genes: 6666666.58915.peg.185 or 6666666.58915.peg.863

28. Undecaprenyl diphosphate synthase (UDCPDPS), EC 2.5.1, 2.5.1.31, 2.5.1.
   Farnesyl diphosphate + 8 Isopentenyl diphosphate => 8 Diphosphate + Undecaprenyl diphosphate  (cytosol)